2-carboxy-1,4-naphthoquinol biosynthesis in an organism or community that the file does not name
Subsystem of output_orthofinder_from_ec042 (PaulineGHG/aucomana), a genome-scale metabolic model of an organism or community that the file does not name. It holds 3 reactions and 4 genes.

1. menaquinone-specific isochorismate synthase (ISOCHORSYN-RXN)
   chorismate <-> isochorismate  (cytosol)
   Genes: (c0680) or (c2809)

2. 2-succinylbenzoate--CoA ligase (O-SUCCINYLBENZOATE-COA-LIG-RXN)
   2-succinylbenzoate + coenzyme A + ATP -> 4-(2'-carboxyphenyl)-4-oxobutyryl-CoA + AMP + diphosphate  (cytosol)
   Genes: c2803

3. naphthoate synthase (NAPHTHOATE-SYN-RXN)
   H+ + 4-(2'-carboxyphenyl)-4-oxobutyryl-CoA -> 1,4-dihydroxy-2-naphthoyl-CoA + H2O  (cytosol)
   Genes: c2805

Genes: c0680, c2809, c2805, c2803